# Cardiolipin Biosynthesis CL(18:1(9Z)/20:4(5Z,8Z,11Z,14Z)/22:6(4Z,7Z,10Z,13Z,16Z,19Z)/20:3(11Z,14Z,17Z)) (SMP0654595)

Organism: Rattus norvegicus
Category: Metabolite Pathway / Metabolic

## Summary
Cardiolipin (CL) is an important component of the inner mitochondrial membrane where it constitutes about 20% of the total lipid composition. It is essential for the optimal function of numerous enzymes that are involved in mitochondrial energy metabolism (Wikipedia). Cardiolipin biosynthesis occurs mainly in the mitochondria, but there also exists an alternative synthesis route for CDP-diacylglycerol that takes place in the endoplasmic reticulum. This second route may supplement this pathway. All membrane-localized enzymes are coloured dark green in the image. First, dihydroxyacetone phosphate (or glycerone phosphate) from glycolysis is used by the cytosolic enzyme glycerol-3-phosphate dehydrogenase [NAD(+)] to synthesize sn-glycerol 3-phosphate. Second, the mitochondrial outer membrane enzyme glycerol-3-phosphate acyltransferase esterifies an acyl-group to the sn-1 position of sn-glycerol 3-phosphate to form 1-acyl-sn-glycerol 3-phosphate (lysophosphatidic acid or LPA). Third, the enzyme 1-acyl-sn-glycerol-3-phosphate acyltransferase converts LPA into phosphatidic acid (PA or 1,2-diacyl-sn-glycerol 3-phosphate) by esterifying an acyl-group to the sn-2 position of the glycerol backbone. PA is then transferred to the inner mitochondrial membrane to continue cardiolipin synthesis. Fourth, magnesium-dependent phosphatidate cytidylyltransferase catalyzes the conversion of PA into CDP-diacylglycerol. Fifth, CDP-diacylglycerol--glycerol-3-phosphate 3-phosphatidyltransferase synthesizes phosphatidylglycerophosphate (PGP). Sixth, phosphatidylglycerophosphatase and protein-tyrosine phosphatase dephosphorylates PGP to form phosphatidylglycerol (PG). Last, cardiolipin synthase catalyzes the synthesis of cardiolipin by transferring a phosphatidyl group from a second CDP-diacylglycerol to PG. It requires a divalent metal cation cofactor.

## References
PMID 15057822, PMID 22673903, PMID 15489334, PMID 15632090